Cardiolipin Biosynthesis CL(18:1(9Z)/18:1(9Z)/20:2(11Z,14Z)/22:6(4Z,7Z,10Z,13Z,16Z,19Z)) (SMP0214679)

Organism: Homo sapiens
Category: Metabolite Pathway / Metabolic

Reactions among these elements
1. Dihydroxyacetone phosphate + NADH => Glycerol 3-phosphate + NAD; catalysed by Glycerol-3-phosphate dehydrogenase [NAD(+)], cytoplasmic (GPD1)
2. Oleoyl-CoA + Glycerol 3-phosphate => Coenzyme A + LysoPA(18:1(9Z)/0:0); catalysed by Glycerol-3-phosphate acyltransferase (GPAM), glycerol-3-phosphate acyltransferase
3. LysoPA(18:1(9Z)/0:0) + Oleoyl-CoA => PA(18:1(9Z)/18:1(9Z)) + Coenzyme A; catalysed by 1-Acyl-sn-glycerol-3-phosphate acyltransferase epsilon (AGPAT5)
4. Cytidine triphosphate + PA(18:1(9Z)/18:1(9Z)) => Pyrophosphate + CDP-DG(18:1(9Z)/18:1(9Z)); catalysed by Phosphatidate cytidylyltransferase 2 (CDS2)
5. CDP-DG(18:1(9Z)/18:1(9Z)) + Glycerol 3-phosphate => PGP(18:1(9Z)/18:1(9Z)) + Cytidine monophosphate; catalysed by CDP-diacylglycerol--glycerol-3-phosphate 3-phosphatidyltransferase, mitochondrial (PGS1)

Proteins
Glycerol-3-phosphate dehydrogenase [NAD(+)], cytoplasmic (GPD1, P21695); 1-Acyl-sn-glycerol-3-phosphate acyltransferase epsilon (AGPAT5, Q9NUQ2); Phosphatidate cytidylyltransferase 2 (CDS2, O95674); CDP-diacylglycerol--glycerol-3-phosphate 3-phosphatidyltransferase, mitochondrial (PGS1, Q32NB8); Phosphatidylglycerophosphatase and protein-tyrosine phosphatase 1 (PTPMT1, Q8WUK0); Cardiolipin synthase (CRLS1, Q9UJA2); Glycerol-3-phosphate acyltransferase

Genes in the diagram
GPAM

Metabolites
CDP-DG(18:1(9Z)/18:1(9Z)); Coenzyme A; Cytidine monophosphate; Cytidine triphosphate; Dihydroxyacetone phosphate; Glycerol 3-phosphate; Hydrogen Ion; LysoPA(18:1(9Z)/0:0); NAD; NADH; Oleoyl-CoA; PA(18:1(9Z)/18:1(9Z)); PG(16:0/16:0); PGP(18:1(9Z)/18:1(9Z)); Phosphate; Pyrophosphate; Water

Summary
Cardiolipin (CL) is an important component of the inner mitochondrial membrane where it constitutes about 20% of the total lipid composition. It is essential for the optimal function of numerous enzymes that are involved in mitochondrial energy metabolism (Wikipedia). Cardiolipin biosynthesis occurs mainly in the mitochondria, but there also exists an alternative synthesis route for CDP-diacylglycerol that takes place in the endoplasmic reticulum. This second route may supplement this pathway. All membrane-localized enzymes are coloured dark green in the image. First, dihydroxyacetone phosphate (or glycerone phosphate) from glycolysis is used by the cytosolic enzyme glycerol-3-phosphate dehydrogenase [NAD(+)] to synthesize sn-glycerol 3-phosphate. Second, the mitochondrial outer membrane enzyme glycerol-3-phosphate acyltransferase esterifies an acyl-group to the sn-1 position of sn-glycerol 3-phosphate to form 1-acyl-sn-glycerol 3-phosphate (lysophosphatidic acid or LPA). Third, the enzyme 1-acyl-sn-glycerol-3-phosphate acyltransferase converts LPA into phosphatidic acid (PA or 1,2-diacyl-sn-glycerol 3-phosphate) by esterifying an acyl-group to the sn-2 position of the glycerol backbone. PA is then transferred to the inner mitochondrial membrane to continue cardiolipin synthesis. Fourth, magnesium-dependent phosphatidate cytidylyltransferase catalyzes the conversion of PA into CDP-diacylglycerol. Fifth, CDP-diacylglycerol--glycerol-3-phosphate 3-phosphatidyltransferase synthesizes phosphatidylglycerophosphate (PGP). Sixth, phosphatidylglycerophosphatase and protein-tyrosine phosphatase dephosphorylates PGP to form phosphatidylglycerol (PG). Last, cardiolipin synthase catalyzes the synthesis of cardiolipin by transferring a phosphatidyl group from a second CDP-diacylglycerol to PG. It requires a divalent metal cation cofactor.

References
PMID 16678169, PMID 21173190, PMID 22409430, PMID 16460752, PMID 24549054, PMID 7772607, PMID 14702039, PMID 17974005